Pyridoxin (Vitamin B6) Biosynthesis in an organism or community that the file does not name
Subsystem of TBepimetabat2973Balanced (celawson87/reverseEcology), a genome-scale metabolic model of an organism or community that the file does not name. It holds 3 reactions and 3 genes.

1. Pyridoxamine-5'-phosphate:oxygen oxidoreductase (deaminating), EC 1.4.3.5
   H2O + O2 + Pyridoxamine phosphate => NH3 + Pyridoxal phosphate + H2O2  (cytoplasm)
   Genes: kb|g.236053.CDS.396

2. rxn05144
   Glyceraldehyde3-phosphate + L-Glutamine + D-Ribulose5-phosphate => 2 H+ + 3 H2O + Phosphate + L-Glutamate + Pyridoxal phosphate  (cytoplasm)
   Genes: kb|g.236053.CDS.167 or kb|g.236053.CDS.168

3. Pyridoxine 5-phosphate:oxygen oxidoreductase (deaminating), EC 1.4.3.5
   O2 + Pyridoxine phosphate => Pyridoxal phosphate + H2O2  (cytoplasm)
   Genes: kb|g.236053.CDS.396

Genes: kb|g.236053.CDS.396, kb|g.236053.CDS.167, kb|g.236053.CDS.168